Tyrosine, Tryptophan, and Phenylalanine Metabolism in Ruminococcus lactaris ATCC 29176
Subsystem of EMBL GEMs Ruminococcus lactaris ATCC 29176, a genome-scale metabolic model of Ruminococcus lactaris ATCC 29176. It holds 23 reactions and 25 genes.
The model file names no subsystems; reactions are grouped by the subsystem or pathway that their identifiers have in BiGG, VMH, KEGG or MetaCyc, so a group may be only a fragment of its pathway.

- D-Erythrose 4-phosphate + H2O + Phosphoenolpyruvate → 2-Dehydro-3-deoxy-D-arabino-heptonate 7-phosphate + Phosphate in the cytosol. 3-deoxy-D-arabino-heptulosonate 7-phosphate synthetase (EC 2.5.1.54), encoded by NQ541_RS07015 [WP_005611781_1] or aroF [WP_044940912_1].
- 2-Dehydro-3-deoxy-D-arabino-heptonate 7-phosphate → 3-Dehydroquinate + Phosphate in the cytosol. 3-dehydroquinate synthase (EC 4.2.3.4), encoded by aroB [WP_005611936_1].
- 3-Dehydroquinate → 3-Dehydroshikimate + H2O in the cytosol. 3-dehydroquinate dehydratase, irreversible (EC 4.2.1.10), encoded by aroD [WP_023923276_1].
- 3-Dehydroshikimate + H+ + Nicotinamide adenine dinucleotide phosphate - reduced ⇌ Nicotinamide adenine dinucleotide phosphate + Shikimate in the cytosol. Shikimate dehydrogenase (EC 1.1.1.282), encoded by aroE [WP_005609082_1] or NQ541_RS02925 [WP_005609736_1].
- ATP + Shikimate → ADP + H+ + Shikimate 5-phosphate in the cytosol. Shikimate kinase (EC 2.7.1.71), encoded by NQ541_RS11820 [WP_005609517_1] or NQ541_RS08810 [WP_023921216_1].
- Phosphoenolpyruvate + Shikimate 5-phosphate ⇌ 5-O-(1-Carboxyvinyl)-3-phosphoshikimate + Phosphate in the cytosol. 3-phosphoshikimate 1-carboxyvinyltransferase (EC 2.5.1.19), encoded by aroA [WP_023922180_1].
- 5-O-(1-Carboxyvinyl)-3-phosphoshikimate → Chorismate + Phosphate in the cytosol. Chorismate synthase (EC 4.2.3.5), encoded by aroC [WP_005610184_1].
- Chorismate + L-Glutamine → Anthranilate + L-Glutamate + H+ + Pyruvate in the cytosol. Anthranilate synthase (EC 4.1.3.27), encoded by NQ541_RS02525 [WP_005610329_1] or (trpE [WP_005610327_1] and NQ541_RS02525 [WP_005610329_1]).
- Anthranilate + 5-Phospho-alpha-D-ribose 1-diphosphate → Diphosphate + N-(5-Phospho-D-ribosyl)anthranilate in the cytosol. Anthranilate phosphoribosyltransferase (EC 2.4.2.18), encoded by NQ541_RS02525 [WP_005610329_1] or trpD [WP_023921994_1].
- N-(5-Phospho-D-ribosyl)anthranilate → 1-(2-Carboxyphenylamino)-1-deoxy-D-ribulose 5-phosphate in the cytosol. Phosphoribosylanthranilate isomerase (irreversible) (EC 5.3.1.24), encoded by WP_005610336.1.
- 1-(2-Carboxyphenylamino)-1-deoxy-D-ribulose 5-phosphate + H+ → C'-(3-Indolyl)-glycerol 3-phosphate + CO2 + H2O in the cytosol. Indole-3-glycerol-phosphate synthase (EC 4.1.1.48), encoded by trpC [WP_005610333_1].
- C'-(3-Indolyl)-glycerol 3-phosphate + L-Serine → Glyceraldehyde 3-phosphate + H2O + L-Tryptophan in the cytosol. Tryptophan synthase (indoleglycerol phosphate) (EC 4.2.1.20), encoded by trpB [WP_005610338_1] and WP_044905292.1.
- C'-(3-Indolyl)-glycerol 3-phosphate → Glyceraldehyde 3-phosphate + Indole in the cytosol. Tryptophan synthase (indoleglycerol phosphate) (EC 4.2.1.20), encoded by WP_044905292.1.
- Indole + L-Serine → H2O + L-Tryptophan in the cytosol. Tryptophan synthase (indole) (EC 4.2.1.20), encoded by trpB [WP_005610338_1].
- 2-Oxoglutarate + L-Phenylalanine ⇌ L-Glutamate + Phenylpyruvate in the cytosol. Phenylalanine transaminase (EC 2.6.1.9), encoded by NQ541_RS04865 [WP_005609794_1] or NQ541_RS10075 [WP_005611540_1] or hisH [WP_005613169_1] or NQ541_RS04365 [WP_044940152_1].
- 2-Oxoglutarate + L-Tyrosine ⇌ 3-(4-Hydroxyphenyl)pyruvate + L-Glutamate in the cytosol. Tyrosine transaminase (EC 2.6.1.1, 2.6.1.5, 2.6.1.57), encoded by NQ541_RS04865 [WP_005609794_1] or NQ541_RS10075 [WP_005611540_1] or hisH [WP_005613169_1] or NQ541_RS04365 [WP_044940152_1].
- 3-(4-Hydroxyphenyl)pyruvate + Coenzyme A + Ferredoxin (oxidized form 4:2) ⇌ CO2 + H+ + 4 Hydroxyphenylacetyl CoA C29H42N7O18P3S + Ferredoxin (reduced form 4:2) in the cytosol. Indolepyruvate ferredoxin oxidoreductase (hydroxyphenylpyvurate), encoded by NQ541_RS04420 [WP_005609549_1] and iorA [WP_044940140_1].
- Coenzyme A + Phenylpyruvate + Ferredoxin (oxidized form 4:2) ⇌ CO2 + H+ + Phenylacetyl-CoA + Ferredoxin (reduced form 4:2) in the cytosol. Indolepyruvate ferredoxin oxidoreductase (phenylpyvurate), encoded by NQ541_RS04420 [WP_005609549_1] and iorA [WP_044940140_1].
- Coenzyme A + Indolepyruvate + Ferredoxin (oxidized form 4:2) ⇌ CO2 + H+ + Ferredoxin (reduced form 4:2) + S-2-(indol-3-yl)acetyl-CoA in the cytosol. Indolepyruvate ferredoxin oxidoreductase, encoded by NQ541_RS04420 [WP_005609549_1] and iorA [WP_044940140_1].
- Chorismate → Prephenate in the cytosol. Chorismate mutase (EC 5.4.99.5), encoded by pheA [WP_005611791_1] or aroF [WP_044940912_1].
- Nicotinamide adenine dinucleotide + Prephenate → 3-(4-Hydroxyphenyl)pyruvate + CO2 + Nicotinamide adenine dinucleotide - reduced in the cytosol. Prephenate dehydrogenase (EC 1.3.1.12), encoded by NQ541_RS03820 [WP_005610574_1] or aroA [WP_023922180_1].
- H+ + Prephenate → CO2 + H2O + Phenylpyruvate in the cytosol. Prephenate dehydratase (EC 4.2.1.91), encoded by pheA [WP_005611791_1].
- H+ + Indolepyruvate ⇌ CO2 + Indole 3 acetaldehyde in the cytosol. Indole 3 pyruvate decarboxylase (EC 4.1.1.74), no gene assigned.

Genes: NQ541_RS02525, trpD, trpE, pheA, aroF, aroC, NQ541_RS07015, aroB, aroD, trpC, NQ541_RS04420, iorA, NQ541_RS04865, NQ541_RS10075, hisH, NQ541_RS04365, NQ541_RS03820, aroA, WP_005610336.1, aroE, NQ541_RS02925, NQ541_RS11820, NQ541_RS08810, trpB, WP_044905292.1